One subsystem of P3_A8 (Mvgnu/glyclact), a genome-scale metabolic model of an organism or community that the file does not name: 3 reactions and 2 genes.
The model file names no subsystems; reactions are grouped by the subsystem or pathway that their identifiers have in BiGG, VMH, KEGG or MetaCyc, so a group may be only a fragment of its pathway.

reaction | equation | compartment | EC | gene rule | PMID
Dihydroneopterin aldolase | Dihydroneopterin -> 2 Amino 4 hydroxy 6 hydroxymethyl 7 8 dihydropteridine + Glycolaldehyde | cytosol | - | LAMEPOGC_05771 | -
Dihydropteroate synthase | 2 Amino 4 hydroxy 6 hydroxymethyl 7 8 dihydropteridine + 4-Aminobenzoate -> Dihydropteroate + H2O | cytosol | - | LAMEPOGC_05770 | -
5,6,7,8-Tetrahydrofolate:NAD+ oxidoreductase | Folate + 2 H+ + 2 Nicotinamide adenine dinucleotide - reduced -> 2 Nicotinamide adenine dinucleotide + 5,6,7,8-Tetrahydrofolate | cytosol | 1.5.1.3 | - | -

Subsystem: Folate biosynthesis